One subsystem of Published model iMB745, a genome-scale metabolic model of Methanosarcina acetivorans C2A: 1 reaction and 1 gene.
The model file names no subsystems; reactions are grouped by the subsystem or pathway that their identifiers have in BiGG, VMH, KEGG or MetaCyc, so a group may be only a fragment of its pathway.

1. GLUTRS Gln, EC 6.1.1.24
   atp + glu-L + trnagln → amp + glutrna(gln) + ppi  (cytoplasm)
   Genes: MA_RS03080 [MA0587]

Subsystem: tRNA Metabolism